glucose degradation (oxidative) in Isoalcanivorax pacificus
Subsystem of Alcanivorax-pacificus (paromita98/RECONSTRUCTION-OF-GENOME-SCALE-METABOLIC-MODEL), a genome-scale metabolic model of Isoalcanivorax pacificus. It holds 9 reactions and 1 gene.

1. L-Arabinono-1,5-lactone lactonohydrolase, EC 3.1.1.17
   H2O + L-Arabinono-1,5-lactone -> H+ + L-Arabinonate  (cytosol)

2. L-Gulono-1,4-lactone lactonohydrolase, EC 3.1.1.17
   H2O + L-Gulonolactone <-> H+ + Gulonate  (cytosol)

3. epsilon-Caprolactone lactonohydrolase, EC 3.1.1.17
   H2O + 2-Oxepanone -> H+ + 6-Hydroxyhexanoate  (cytosol)

4. L-Dehydroascorbate lactonohydrolase, EC 3.1.1.17
   H2O + Dehydroascorbate -> 2,3-Dioxo-L-gulonate  (cytosol)

5. D-glucose:ubiquinone oxidoreductase, EC 1.1.5.2
   D-Glucose + Q -> Gluconolactone + QH2  (cytosol)

6. D-Glucono-1,5-lactone lactonohydrolase, EC 3.1.1.17
   H2O + Gluconolactone -> H+ + GLCN  (cytosol)

7. D-Gluconate:(acceptor) 2-oxidoreductase, EC 1.1.99.3
   H+ + FAD + GLCN -> FADH2 + 2-Dehydro-D-gluconate  (cytosol)
   Genes: NZ_CP004387_1_3918085_3919212

8. D-glucose:ubiquinone oxidoreductase, EC 1.1.5.2
   beta-D-Glucose + Q -> Gluconolactone + QH2  (cytosol)

9. D-glucose:ubiquinone oxidoreductase, EC 1.1.5.2
   Q + ALPHA-D-GLUCOSE -> Gluconolactone + QH2  (cytosol)